Biosynthesis of unsaturated fatty acids in The Consensus Genome-Scale Metabolic Model of Yeast
Subsystem of yHMPu5000034710_Kluyveromyces_dobzhanskii (Yeast-Species-GEMs, models), a genome-scale metabolic model of The Consensus Genome-Scale Metabolic Model of Yeast. It holds 70 reactions and 9 genes.

reaction | equation | compartment | EC | gene rule | PMID
r_0100: acetyl-CoA C-acyltransferase (palmitoyl-CoA) | 3-oxooctadecanoyl-CoA + CoA -> acetyl-CoA + palmitoyl-CoA | peroxisome | 2.3.1.16 | POT1 [A0A0A8LCC7_9SACH] | -
r_0123: acyl-CoA oxidase (hexadecanoyl-CoA) | oxygen + palmitoyl-CoA -> hexadec-2-enoyl-CoA + hydrogen peroxide | peroxisome | 1.3.3.6 | POX1 [A0A0A8LCG2_9SACH] | -
r_0847: peroxisomal acyl-CoA thioesterase | H2O + palmitoyl-CoA -> CoA + H+ + palmitate | peroxisome | 3.1.2.2 | TES1 [A0A0A8L9G9_9SACH] | -
r_0101: acetyl-CoA C-acyltransferase (tetracosanoyl-CoA) | 3-oxohexacosanoyl-CoA + CoA -> acetyl-CoA + tetracosanoyl-CoA | peroxisome | 2.3.1.16 | POT1 [A0A0A8LCC7_9SACH] | -
r_2241: acyl-CoA oxidase (tetracosanoyl-CoA) | oxygen + tetracosanoyl-CoA -> hydrogen peroxide + trans-tetracos-2-enoyl-CoA | peroxisome | 1.3.3.6 | POX1 [A0A0A8LCG2_9SACH] | -
r_0102: acetyl-CoA C-acyltransferase (myristoyl-CoA) | 3-oxopalmitoyl-CoA + CoA -> acetyl-CoA + myristoyl-CoA | peroxisome | 2.3.1.16 | POT1 [A0A0A8LCC7_9SACH] | -
r_0125: acyl-CoA oxidase (tetradecanoyl-CoA) | myristoyl-CoA + oxygen -> hydrogen peroxide + trans-tetradec-2-enoyl-CoA | peroxisome | 1.3.3.6 | POX1 [A0A0A8LCG2_9SACH] | -
r_0848: peroxisomal acyl-CoA thioesterase | H2O + myristoyl-CoA -> CoA + H+ + myristate | peroxisome | 3.1.2.2 | TES1 [A0A0A8L9G9_9SACH] | -
r_0105: acetyl-CoA C-acyltransferase (lauroyl-CoA) | 3-oxotetradecanoyl-CoA + CoA -> acetyl-CoA + lauroyl-CoA | peroxisome | 2.3.1.16 | POT1 [A0A0A8LCC7_9SACH] | -
r_0121: acyl-CoA oxidase (dodecanoyl-CoA) | lauroyl-CoA + oxygen -> hydrogen peroxide + trans-dodec-2-enoyl-CoA | peroxisome | 1.3.3.6 | POX1 [A0A0A8LCG2_9SACH] | -
r_0845: peroxisomal acyl-CoA thioesterase | H2O + lauroyl-CoA -> CoA + H+ + laurate | peroxisome | 3.1.2.2 | TES1 [A0A0A8L9G9_9SACH] | -
r_0106: acetyl-CoA C-acyltransferase (octanoyl-CoA) | 3-oxodecanoyl-CoA + CoA -> acetyl-CoA + octanoyl-CoA | peroxisome | 2.3.1.16 | POT1 [A0A0A8LCC7_9SACH] | -
r_0850: peroxisomal acyl-CoA thioesterase | H2O + octanoyl-CoA -> CoA + H+ + octanoate | peroxisome | 3.1.2.2 | TES1 [A0A0A8L9G9_9SACH] | -
r_2238: acyl-CoA oxidase (octanoyl-CoA) | octanoyl-CoA + oxygen -> hydrogen peroxide + trans-oct-2-enoyl-CoA | peroxisome | 1.3.3.6 | POX1 [A0A0A8LCG2_9SACH] | -
r_0107: acetyl-CoA C-acyltransferase (decanoyl-CoA) | 3-oxolauroyl-CoA + CoA -> acetyl-CoA + decanoyl-CoA | peroxisome | 2.3.1.16 | POT1 [A0A0A8LCC7_9SACH] | -
r_0120: acyl-CoA oxidase (decanoyl-CoA) | decanoyl-CoA + oxygen -> hydrogen peroxide + trans-dec-2-enoyl-CoA | peroxisome | 1.3.3.6 | POX1 [A0A0A8LCG2_9SACH] | -
r_0844: peroxisomal acyl-CoA thioesterase | decanoyl-CoA + H2O -> CoA + decanoate + H+ | peroxisome | 3.1.2.2 | TES1 [A0A0A8L9G9_9SACH] | -
r_0122: acyl-CoA oxidase (hexacosanoyl-CoA) | hexacosanoyl-CoA + oxygen -> hydrogen peroxide + trans-hexacos-2-enoyl-CoA | peroxisome | 1.3.3.6 | POX1 [A0A0A8LCG2_9SACH] | -
r_2145: 3-oxoacyl-ACP reductase (3-hydroxybutanoyl-ACP) | H+ + NADPH + acetoacetyl-ACP -> NADP(+) + 3-hydroxybutanoyl-ACP | mitochondrion | 1.1.1.100 | OAR1 [A0A0A8LAY0_9SACH] | -
r_2146: 3-oxoacyl-ACP reductase (3-hydroxyhexanoyl-ACP) | H+ + NADPH + 3-oxo-hexanoyl-ACP -> NADP(+) + 3-hydroxyhexanoyl-ACP | mitochondrion | 1.1.1.100 | OAR1 [A0A0A8LAY0_9SACH] | -
r_2147: 3-oxoacyl-ACP reductase (3-hydroxyoctanoyl-ACP) | H+ + NADPH + 3-oxo-octanoyl-ACP -> NADP(+) + 3-hydroxyoctanoyl-ACP | mitochondrion | 1.1.1.100 | OAR1 [A0A0A8LAY0_9SACH] | -
r_2168: B-hydroxyacyl-CoA dehydratase (trans-tetradec-2-enoyl-CoA) | (S)-3-hydroxytetradecanoyl-CoA <-> H2O + trans-tetradec-2-enoyl-CoA | endoplasmic reticulum membrane | 4.2.1.134 | PHS1 [A0A0A8LD24_9SACH] | -
r_2175: trans-2-enoyl-CoA reductase (n-C14:0CoA) | H+ + NADPH + trans-tetradec-2-enoyl-CoA -> myristoyl-CoA + NADP(+) | endoplasmic reticulum membrane | 1.3.1.93 | TSC13 [A0A0A8L1V5_9SACH] | -
r_2169: B-hydroxyacyl-CoA dehydratase (trans-hexadec-2-enoyl-CoA) | (S)-3-hydroxypalmitoyl-CoA <-> H2O + trans-hexadec-2-enoyl-CoA | endoplasmic reticulum membrane | 4.2.1.134 | PHS1 [A0A0A8LD24_9SACH] | -
r_2176: trans-2-enoyl-CoA reductase (n-C16:0CoA) | H+ + NADPH + trans-hexadec-2-enoyl-CoA -> palmitoyl-CoA + NADP(+) | endoplasmic reticulum membrane | 1.3.1.93 | TSC13 [A0A0A8L1V5_9SACH] | -
r_2156: elongase II (3-oxooctadecanoyl-CoA) | malonyl-CoA + H+ + palmitoyl-CoA -> CO2 + CoA + 3-oxooctadecanoyl-CoA | endoplasmic reticulum membrane | 2.3.1.199 | ELO2 [A0A0A8L3X9_9SACH] | -
r_2182: palmitoyl-CoA desaturase (n-C16:0CoA -> n-C16:1CoA), ER membrane | H+ + palmitoyl-CoA + oxygen + NADH -> 2 H2O + palmitoleoyl-CoA(4-) + NAD | endoplasmic reticulum membrane | 1.14.19.1 | OLE1 [A0A0A8L8H5_9SACH] | -
r_2170: B-hydroxyacyl-CoA dehydratase (trans-octadec-2-enoyl-CoA) | 3-hydroxyoctadecanoyl-CoA <-> H2O + trans-octadec-2-enoyl-CoA | endoplasmic reticulum membrane | 4.2.1.134 | PHS1 [A0A0A8LD24_9SACH] | -
r_2177: trans-2-enoyl-CoA reductase (n-C18:0CoA) | H+ + NADPH + trans-octadec-2-enoyl-CoA -> stearoyl-CoA + NADP(+) | endoplasmic reticulum membrane | 1.3.1.93 | TSC13 [A0A0A8L1V5_9SACH] | -
r_2157: elongase II or III (3-oxoicosanoyl-CoA) | malonyl-CoA + H+ + stearoyl-CoA -> CO2 + CoA + 3-oxoicosanoyl-CoA | endoplasmic reticulum membrane | 2.3.1.199 | ELO2 [A0A0A8L3X9_9SACH] or ELO3 [A0A0A8L2H0_9SACH] | -
r_2183: stearoyl-CoA desaturase (n-C18:0CoA -> n-C18:1CoA), ER membrane | H+ + stearoyl-CoA + oxygen + NADH -> 2 H2O + NAD + oleoyl-CoA | endoplasmic reticulum membrane | 1.14.19.1 | OLE1 [A0A0A8L8H5_9SACH] | -
r_2171: B-hydroxyacyl-CoA dehydratase (trans-icos-2-enoyl-CoA) | 3-hydroxyicosanoyl-CoA <-> H2O + trans-icos-2-enoyl-CoA | endoplasmic reticulum membrane | 4.2.1.134 | PHS1 [A0A0A8LD24_9SACH] | -
r_2178: trans-2-enoyl-CoA reductase (n-C20:0CoA) | H+ + NADPH + trans-icos-2-enoyl-CoA -> icosanoyl-CoA + NADP(+) | endoplasmic reticulum membrane | 1.3.1.93 | TSC13 [A0A0A8L1V5_9SACH] | -
r_2158: elongase II or III (3-oxodocosanoyl-CoA) | malonyl-CoA + H+ + icosanoyl-CoA -> CO2 + CoA + 3-oxodocosanoyl-CoA | endoplasmic reticulum membrane | 2.3.1.199 | ELO2 [A0A0A8L3X9_9SACH] or ELO3 [A0A0A8L2H0_9SACH] | -
r_2172: B-hydroxyacyl-CoA dehydratase (trans-docos-2-enoyl-CoA) | 3-hydroxydocosanoyl-CoA <-> H2O + trans-docos-2-enoyl-CoA | endoplasmic reticulum membrane | 4.2.1.134 | PHS1 [A0A0A8LD24_9SACH] | -
r_2179: trans-2-enoyl-CoA reductase (n-C22:0CoA) | H+ + NADPH + trans-docos-2-enoyl-CoA -> docosanoyl-CoA + NADP(+) | endoplasmic reticulum membrane | 1.3.1.93 | TSC13 [A0A0A8L1V5_9SACH] | -
r_2159: elongase II or III (3-oxotetracosanoyl-CoA) | malonyl-CoA + H+ + docosanoyl-CoA -> CO2 + CoA + 3-oxotetracosanoyl-CoA | endoplasmic reticulum membrane | 2.3.1.199 | ELO2 [A0A0A8L3X9_9SACH] or ELO3 [A0A0A8L2H0_9SACH] | -
r_2173: B-hydroxyacyl-CoA dehydratase (trans-tetracos-2-enoyl-CoA) | 3-hydroxytetracosanoyl-CoA <-> H2O + trans-tetracos-2-enoyl-CoA | endoplasmic reticulum membrane | 4.2.1.134 | PHS1 [A0A0A8LD24_9SACH] | -
r_2180: trans-2-enoyl-CoA reductase (n-C24:0CoA) | H+ + NADPH + trans-tetracos-2-enoyl-CoA -> tetracosanoyl-CoA + NADP(+) | endoplasmic reticulum membrane | 1.3.1.93 | TSC13 [A0A0A8L1V5_9SACH] | -
r_2160: elongase III (3-oxohexacosanoyl-CoA) | malonyl-CoA + H+ + tetracosanoyl-CoA -> CO2 + CoA + 3-oxohexacosanoyl-CoA | endoplasmic reticulum membrane | 2.3.1.199 | ELO3 [A0A0A8L2H0_9SACH] | -
r_2174: B-hydroxyacyl-CoA dehydratase (trans-hexacos-2-enoyl-CoA) | (S)-3-hydroxyhexacosanoyl-CoA <-> H2O + trans-hexacos-2-enoyl-CoA | endoplasmic reticulum membrane | 4.2.1.134 | PHS1 [A0A0A8LD24_9SACH] | -
r_2181: trans-2-enoyl-CoA reductase (n-C26:0CoA) | H+ + NADPH + trans-hexacos-2-enoyl-CoA -> NADP(+) + hexacosanoyl-CoA | endoplasmic reticulum membrane | 1.3.1.93 | TSC13 [A0A0A8L1V5_9SACH] | -
r_2234: peroxisomal acyl-CoA thioesterase (16:1) | H2O + palmitoleoyl-CoA(4-) -> CoA + H+ + palmitoleate | peroxisome | 3.1.2.2 | TES1 [A0A0A8L9G9_9SACH] | -
r_2235: peroxisomal acyl-CoA thioesterase (18:1) | H2O + oleoyl-CoA -> CoA + H+ + oleate | peroxisome | 3.1.2.2 | TES1 [A0A0A8L9G9_9SACH] | -
r_2242: acyl-CoA oxidase (palmitoleoyl-CoA) | oxygen + palmitoleoyl-CoA(4-) -> hydrogen peroxide + trans-2,cis-9-hexadecadienoyl-CoA | peroxisome | 1.3.3.6 | POX1 [A0A0A8LCG2_9SACH] | -
r_2245: acyl-CoA oxidase (oleoyl-CoA) | oleoyl-CoA + oxygen -> hydrogen peroxide + trans-2,cis-9-octadecadienoyl-CoA | peroxisome | 1.3.3.6 | POX1 [A0A0A8LCG2_9SACH] | -
r_2283: acetyl-CoA C-acyltransferase (acetyl-CoA) | CoA + acetoacetyl-CoA -> 2 acetyl-CoA | peroxisome | 2.3.1.16 | POT1 [A0A0A8LCC7_9SACH] | -
r_2284: acetyl-CoA C-acyltransferase (butanoyl-CoA) | CoA + 3-oxohexanoyl-CoA -> acetyl-CoA + butanoyl-CoA | peroxisome | 2.3.1.16 | POT1 [A0A0A8LCC7_9SACH] | -
r_2232: peroxisomal acyl-CoA thioesterase (4:0) | H2O + butanoyl-CoA -> CoA + H+ + butyrate | peroxisome | 3.1.2.2 | TES1 [A0A0A8L9G9_9SACH] | -
r_2236: acyl-CoA oxidase (butanoyl-CoA) | oxygen + butanoyl-CoA -> hydrogen peroxide + but-2-enoyl-CoA | peroxisome | 1.3.3.6 | POX1 [A0A0A8LCG2_9SACH] | -
r_2285: acetyl-CoA C-acyltransferase (hexanoyl-CoA) | CoA + 3-oxooctanoyl-CoA -> acetyl-CoA + hexanoyl-CoA | peroxisome | 2.3.1.16 | POT1 [A0A0A8LCC7_9SACH] | -
r_2233: peroxisomal acyl-CoA thioesterase (6:0) | H2O + hexanoyl-CoA -> CoA + H+ + hexanoate | peroxisome | 3.1.2.2 | TES1 [A0A0A8L9G9_9SACH] | -
r_2237: acyl-CoA oxidase (hexanoyl-CoA) | oxygen + hexanoyl-CoA -> hydrogen peroxide + trans-hex-2-enoyl-CoA | peroxisome | 1.3.3.6 | POX1 [A0A0A8LCG2_9SACH] | -
r_2286: acetyl-CoA C-acyltransferase (stearoyl-CoA) | CoA + 3-oxoicosanoyl-CoA -> acetyl-CoA + stearoyl-CoA | peroxisome | 2.3.1.16 | POT1 [A0A0A8LCC7_9SACH] | -
r_0124: acyl-CoA oxidase (octadecanoyl-CoA) | oxygen + stearoyl-CoA -> hydrogen peroxide + trans-octadec-2-enoyl-CoA | peroxisome | 1.3.3.6 | POX1 [A0A0A8LCG2_9SACH] | -
r_0849: peroxisomal acyl-CoA thioesterase | H2O + stearoyl-CoA -> CoA + H+ + stearate | peroxisome | 3.1.2.2 | TES1 [A0A0A8L9G9_9SACH] | -
r_2287: acetyl-CoA C-acyltransferase (icosanoyl-CoA) | CoA + 3-oxodocosanoyl-CoA -> acetyl-CoA + icosanoyl-CoA | peroxisome | 2.3.1.16 | POT1 [A0A0A8LCC7_9SACH] | -
r_2239: acyl-CoA oxidase (icosanoyl-CoA) | oxygen + icosanoyl-CoA -> hydrogen peroxide + trans-icos-2-enoyl-CoA | peroxisome | 1.3.3.6 | POX1 [A0A0A8LCG2_9SACH] | -
r_2288: acetyl-CoA C-acyltransferase (docosanoyl-CoA) | CoA + 3-oxotetracosanoyl-CoA -> acetyl-CoA + docosanoyl-CoA | peroxisome | 2.3.1.16 | POT1 [A0A0A8LCC7_9SACH] | -
r_2240: acyl-CoA oxidase (docosanoyl-CoA) | oxygen + docosanoyl-CoA -> hydrogen peroxide + trans-docos-2-enoyl-CoA | peroxisome | 1.3.3.6 | POX1 [A0A0A8LCG2_9SACH] | -
r_2289: acetyl-CoA C-acyltransferase (cis-tetradec-7-enoyl-CoA) | CoA + 3-oxo-cis-hexadec-9-enoyl-CoA -> acetyl-CoA + cis-tetradec-7-enoyl-CoA | peroxisome | 2.3.1.16 | POT1 [A0A0A8LCC7_9SACH] | -
r_2243: acyl-CoA oxidase (cis-tetradec-7-enoyl-CoA) | oxygen + cis-tetradec-7-enoyl-CoA -> hydrogen peroxide + trans-2,cis-7-tetradecadienoyl-CoA | peroxisome | 1.3.3.6 | POX1 [A0A0A8LCG2_9SACH] | -
r_2290: acetyl-CoA C-acyltransferase (cis-dodec-5-enoyl-CoA) | CoA + 3-oxo-cis-tetradec-7-enoyl-CoA -> acetyl-CoA + cis-dodec-5-enoyl-CoA | peroxisome | 2.3.1.16 | POT1 [A0A0A8LCC7_9SACH] | -
r_2244: acyl-CoA oxidase (cis-dodec-5-enoyl-CoA) | oxygen + cis-dodec-5-enoyl-CoA -> hydrogen peroxide + trans-2,cis-5-dodecadienoyl-CoA | peroxisome | 1.3.3.6 | POX1 [A0A0A8LCG2_9SACH] | -
r_2291: acetyl-CoA C-acyltransferase (cis-dec-3-enoyl-CoA) | CoA + 3-oxo-cis-dodec-5-enoyl-CoA -> acetyl-CoA + cis-dec-3-enoyl-CoA | peroxisome | 2.3.1.16 | POT1 [A0A0A8LCC7_9SACH] | -
r_2292: acetyl-CoA C-acyltransferase (cis-hexadec-7-enoyl-CoA) | CoA + 3-oxo-cis-octadec-9-enoyl-CoA -> acetyl-CoA + cis-hexadec-7-enoyl-CoA | peroxisome | 2.3.1.16 | POT1 [A0A0A8LCC7_9SACH] | -
r_2246: acyl-CoA oxidase (cis-hexadec-7-enoyl-CoA) | oxygen + cis-hexadec-7-enoyl-CoA -> hydrogen peroxide + trans-2,cis-7-hexadecadienoyl-CoA | peroxisome | 1.3.3.6 | POX1 [A0A0A8LCG2_9SACH] | -
r_2293: acetyl-CoA C-acyltransferase (cis-tetradec-5-enoyl-CoA) | CoA + 3-oxo-cis-hexadec-7-enoyl-CoA -> acetyl-CoA + cis-tetradec-5-enoyl-CoA | peroxisome | 2.3.1.16 | POT1 [A0A0A8LCC7_9SACH] | -
r_2247: acyl-CoA oxidase (cis-tetradec-5-enoyl-CoA) | oxygen + cis-tetradec-5-enoyl-CoA -> hydrogen peroxide + trans-2,cis-5-tetradecadienoyl-CoA | peroxisome | 1.3.3.6 | POX1 [A0A0A8LCG2_9SACH] | -
r_2294: acetyl-CoA C-acyltransferase (cis-dodec-3-enoyl-CoA) | CoA + 3-oxo-cis-tetradec-5-enoyl-CoA -> acetyl-CoA + cis-dodec-3-enoyl-CoA | peroxisome | 2.3.1.16 | POT1 [A0A0A8LCC7_9SACH] | -

Genes: POT1, POX1, TES1, OAR1, ELO2, ELO3, PHS1, TSC13, OLE1